Cysteine and methionine metabolism in Lentilactobacillus parabuchneri
Subsystem of Lactobacillus parabuchneri strain FAM21834 (Tjmoutinho/Lactobacillus), a genome-scale metabolic model of Lentilactobacillus parabuchneri. It holds 17 reactions and 15 genes.
The model file names no subsystems; reactions are grouped by the subsystem or pathway that their identifiers have in BiGG, VMH, KEGG or MetaCyc, so a group may be only a fragment of its pathway.

reaction | equation | compartment | EC | gene rule | PMID
acetyl-CoA:L-serine O-acetyltransferase | Acetyl-CoA + L-Serine -> CoA + O-Acetyl-L-serine | cytosol | 2.3.1.30 | 152331_._20_._peg_._2622 | -
Methylthioadenosine methylthioribohydrolase | H2O + 5-Methylthioadenosine <-> Adenine + 5-Methylthio-D-ribose | cytosol | 3.2.2.16, 3.2.2.9 | 152331_._20_._peg_._178 and 152331_._20_._peg_._178 | -
S-Adenosyl-L-homocysteine homocysteinylribohydrolase | H2O + S-Adenosyl-homocysteine <-> Adenine + S-Ribosylhomocysteine | cytosol | 3.2.2.9 | 152331_._20_._peg_._178 and 152331_._20_._peg_._178 | -
L-Cysteine hydrogen-sulfide-lyase (deaminating; pyruvate-forming) | H2O + L-Cysteine -> NH3 + Pyruvate + H+ + H2S | cytosol | 4.1.99.1, 4.4.1.1, 4.4.1.28 | 152331_._20_._peg_._2623 | -
3-sulfolactate bisulfite-lyase | 3-Sulfolactate <-> Pyruvate + Sulfite | cytosol | 4.4.1.24 | 152331_._20_._peg_._1189 | -
O4-succinyl-L-homoserine:hydrogen sulfide S-(3-amino-3-carboxypropyl)transferase | H2S + O-Succinyl-L-homoserine -> Succinate + Homocysteine | cytosol | 2.5.1.-, 2.5.1.48 | 152331_._20_._peg_._1621 | -
S-Adenosyl-L-methionine:L-homocysteine S-methyltransferase | S-Adenosyl-L-methionine + Homocysteine <-> S-Adenosyl-homocysteine + L-Methionine + H+ | cytosol | 2.1.1.10 | 152331_._20_._peg_._995 | -
5-Methyltetrahydropteroyltri-L-glutamate:L-homocysteine S-methyltransferase | Homocysteine + 5-Methyltetrahydropteroyltri-L-glutamate <-> L-Methionine + Tetrahydropteroyltri-L-glutamate | cytosol | 2.1.1.14 | 152331_._20_._peg_._547 | -
ATP:L-methionine S-adenosyltransferase | H2O + ATP + L-Methionine -> Phosphate + PPi + S-Adenosyl-L-methionine + H+ | cytosol | 2.5.1.6 | 152331_._20_._peg_._2043 | -
2-keto-4-methylthiobutyrate transamination | L-Glutamate + 4-methylthio 2-oxobutyrate <-> 2-Oxoglutarate + L-Methionine | cytosol | 2.6.1.5, 2.6.1.57 | 152331_._20_._peg_._94 | -
O-acetyl-L-homoserine:hydrogen sulfide S-(3-amino-3-carboxypropyl)transferase | H2S + O-Acetyl-L-homoserine -> Acetate + Homocysteine | cytosol | 2.5.1.49, 4.2.99.10 | 152331_._20_._peg_._1621 | -
O-Acetyl-L-homoserine succinate-lyase (adding cysteine) | L-Cysteine + O-Acetyl-L-homoserine <-> Acetate + H+ + Cystathionine | cytosol | 2.5.1.48 | 152331_._20_._peg_._231 | -
Acetyl-CoA:L-homoserine O-acetyltransferase | Acetyl-CoA + L-Homoserine -> CoA + O-Acetyl-L-homoserine | cytosol | 2.3.1.31 | 152331_._20_._peg_._1623 | -
O-acetyl-L-homoserine acetate-lyase (L-homocysteine forming) | H2S2O3 + O-Acetyl-L-homoserine + trdrd -> Acetate + H+ + Sulfite + Homocysteine + trdox | cytosol | - | 152331_._20_._peg_._1621 | -
3-Mercaptolactate:NAD+ oxidoreductase | NAD + 3-Mercaptolactate <-> NADH + H+ + Mercaptopyruvate | cytosol | 1.1.1.27 | 152331_._20_._peg_._1819 or 152331_._20_._peg_._610 or 152331_._20_._peg_._614 | -
Succinyl-CoA:L-homoserine O-succinyltransferase | Succinyl-CoA + L-Homoserine -> CoA + O-Succinyl-L-homoserine | cytosol | 2.3.1.46 | 152331_._20_._peg_._1620 | -
O-Succinyl-L-homoserine succinate-lyase (deaminating; 2-oxobutanoate-forming) | H2O + O-Succinyl-L-homoserine -> NH3 + Succinate + H+ + 2-Oxobutyrate | cytosol | 2.5.1.48, 4.3.1.- | 152331_._20_._peg_._231 | -